Halo_GEM_v2 (Halo-GEM): queuosine biosynthesis III (queuosine salvage);queuosine biosynthesis I (de novo)
Organism: an organism that the file does not name
3 reactions and 3 genes.

- 7-aminomethyl-7-deazaguanine + 16S rRNA guanine → Guanine + a 7-aminomethyl-7-deazaguanine at position 34 of a tRNA containing GUN anticodon in the cytosol. preQ1 tRNA-ribosyltransferase;tRNA-guanine transglycosylase (EC 2.4.2.29), encoded by TD01GL000671. Rhea 24105; KEGG R10209.
- S-Adenosyl-L-methionine + a 7-aminomethyl-7-deazaguanine at position 34 of a tRNA containing GUN anticodon → Adenine + L-Methionine + H+ + a tRNA epoxyqueuosine in the cytosol. tRNA preQ134 S-adenosylmethionine ribosyltransferase-isomerase;S-adenosylmethionine--tRNA ribosyltransferase-isomerase (EC 2.4.99.17), encoded by TD01GL000672. Rhea 32156.
- A(H2) + a tRNA epoxyqueuosine → an oxidized electron carrier + H2O + a queuosine34 in tRNA in the cytosol. epoxyqueuosine reductase (EC 1.17.99.6), encoded by TD01GL002382.

Genes: TD01GL000672, TD01GL000671, TD01GL002382